1-Acyl-sn-glycero-3-phosphoethanolamine (N-C16:0) metabolism (SMP0700570)

Organism: Ureibacillus thermosphaericus
Category: Metabolite Pathway / Metabolic
Propagated by homology from SMP0653487

Description
The metabolism of 1-Acyl-sn-glycero-3-phosphoethanolamine compounds represents a tightly coordinated sequence of biosynthetic and degradative processes that connect lipid metabolism with central carbon pathways such as glycolysis. The pathway typically begins with the formation of glycerol 3-phosphate, generated through the NADPH-dependent reduction of dihydroxyacetone phosphate (DHAP) by glycerol-3-phosphate dehydrogenase, linking the lipid pathway to glycolytic intermediates. This glycerol 3-phosphate then serves as a foundational scaffold for phospholipid biosynthesis. In the first acylation step, glycerol-3-phosphate acyltransferase transfers an acyl group from a corresponding acyl-CoA (such as lauroyl-, myristoyl-, or palmitoyl-CoA) to the sn-1 position, producing a lysophosphatidic acid (LysoPA) species. A second acyl chain, typically unsaturated, is added at the sn-2 position by 1-acylglycerol-3-phosphate O-acyltransferase, forming a fully acylated phosphatidic acid (PA). This PA is then activated by CDP-diglyceride synthetase using cytidine triphosphate (CTP) to yield CDP-diacylglycerol (CDP-DG), a key intermediate in the biosynthesis of phospholipids. Through the action of phosphatidylserine synthase, L-serine is incorporated to form phosphatidylserine (PS), which is subsequently decarboxylated by phosphatidylserine decarboxylase to produce phosphatidylethanolamine (PE). This PE can then undergo N-acylation of its ethanolamine headgroup, catalyzed by phospholipase A1, which transfers an additional acyl group (often saturated) from an acyl-CoA to form 1-Acyl-sn-glycero-3-phosphoethanolamine (N-acyl-PE). At this point, the N-acyl-PE molecule may function as a membrane-associated signaling or structural lipid. However, it can also be routed back into central metabolism. Glycerophosphoryl diester phosphodiesterase hydrolyzes the compound to yield 1-acyl-sn-glycerol 3-phosphate, ethanolamine, and a proton. The liberated ethanolamine is further catabolized by ethanolamine ammonia-lyase, which converts it into acetaldehyde and ammonia. Acetaldehyde is then oxidized by acetaldehyde dehydrogenase in the presence of NAD⁺ and Coenzyme A to form acetyl-CoA, a core metabolic intermediate that feeds directly into the TCA cycle or glycolysis via the acetyl-CoA.